Phenylalanine metabolism in Staphylococcus aureus M0528
Subsystem of AGORA2 Staphylococcus aureus M0528, a genome-scale metabolic model of Staphylococcus aureus M0528, version 2.01. It holds 11 reactions and 11 genes.

- D-Erythrose 4-phosphate + H2O + Phosphoenolpyruvate => 2-Dehydro-3-deoxy-D-arabino-heptonate 7-phosphate + phosphate in the cytosol. 3-deoxy-D-arabino-heptulosonate 7-phosphate synthetase (EC 4.1.2.15), encoded by U1M_RS05960 and unknown genes. MetaNetX MNXR1486.
- 2-Dehydro-3-deoxy-D-arabino-heptonate 7-phosphate => 3-Dehydroquinate + phosphate in the cytosol. 3-dehydroquinate synthase (EC 4.2.3.4), encoded by U1M_RS16870. MetaNetX MNXR1594.
- 3-Dehydroquinate => 3-Dehydroshikimate + H2O in the cytosol. 3-dehydroquinate dehydratase, irreversible (EC 4.2.1.10), encoded by U1M_RS13825. MetaNetX MNXR55233.
- 3-Dehydroshikimate + H+ + NADPH <=> NADP+ + Shikimate in the cytosol. shikimate dehydrogenase (EC 1.1.1.25), encoded by U1M_RS17810. MetaNetX MNXR55917.
- ATP + Shikimate => ADP + H+ + Shikimate 5-phosphate in the cytosol. shikimate kinase (EC 2.7.1.71), encoded by 1158682.3.1533_1.peg. MetaNetX MNXR4842.
- Phosphoenolpyruvate + Shikimate 5-phosphate <=> 5-O-(1-Carboxyvinyl)-3-phosphoshikimate + phosphate in the cytosol. 3-phosphoshikimate 1-carboxyvinyltransferase (EC 2.5.1.19), encoded by 1158682.3.1396_6.peg. MetaNetX MNXR4464.
- 5-O-(1-Carboxyvinyl)-3-phosphoshikimate => chorismate + phosphate in the cytosol. chorismate synthase (EC 4.2.3.5), encoded by 1158682.3.1398_9.peg. MetaNetX MNXR1160.
- chorismate => Prephenate in the cytosol. chorismate mutase (EC 5.4.99.5), encoded by 1158682.3.1753_10.peg. MetaNetX MNXR1159.
- L-Arogenate + Oxaloacetate <=> L-aspartate + Prephenate in the cytosol. L-arogenate:2-oxoglutarate aminotransferase (EC 2.6.1.57), encoded by 1158682.3.1951_21.peg or 1158682.3.701_17.peg. MetaNetX MNXR8691.
- H+ + Prephenate => CO2 + H2O + keto-phenylpyruvate in the cytosol. prephenate dehydratase (EC 4.2.1.51), encoded by 1158682.3.1930_13.peg. MetaNetX MNXR4404.
- 2-Oxoglutarate + L-phenylalanine <=> L-glutamate + keto-phenylpyruvate in the cytosol. Phenylalanine Transaminase (EC 2.6.1.1, 2.6.1.42, 2.6.1.5, 2.6.1.57, 2.6.1.58, 2.6.1.9), encoded by 1158682.3.1951_21.peg or 1158682.3.701_17.peg. Rhea 25155; KEGG R00694; MetaNetX MNXR102631.